Reactions with no subsystem in an organism or community that the file does not name (part 80 of 106)
Subsystem of modelKMX_Hemoglobin (edkerk/pcSecYeastSpecies), a genome-scale metabolic model of an organism or community that the file does not name. It holds 17128 reactions and 738 genes.

15314. r_KLMA_50012_peptide_translation
   1045 ATP + 2090 H2O + 1045 GTP + 44 Val-tRNA(Val) + 36 Ile-tRNA(Ile) + 37 Leu-tRNA(Leu) + 5 Trp-tRNA(Trp) + 6 Met-tRNA(Met) + 4 Cys-tRNA(Cys) + 8 His-tRNA(His) + 20 Tyr-tRNA(Tyr) + 53 Ala-tRNA(Ala) + 25 Asn-tRNA(Asn) + 16 Gln-tRNA(Gln) + 44 Gly-tRNA(Gly) + 35 Lys-tRNA(Lys) + 21 Phe-tRNA(Phe) + 19 Pro-tRNA(Pro) + 34 Ser-tRNA(Ser) + 36 Thr-tRNA(Thr) + 24 Asp-tRNA(Asp) + 19 s_0428 + 36 s_0748 -> 2090 H+ + 1045 ADP + 2090 phosphate + 1045 GDP + 44 tRNA(Val), cytoplasmic + 36 tRNA(Ile), cytoplasmic + 37 tRNA(Leu), cytoplasmic + 5 tRNA(Trp), cytoplasmic + 6 tRNA(Met), cytoplasmic + 4 tRNA(Cys), cytoplasmic + 8 tRNA(His), cytoplasmic + 20 tRNA(Tyr), cytoplasmic + 53 tRNA(Ala), cytoplasmic + 25 tRNA(Asn), cytoplasmic + 16 tRNA(Gln), cytoplasmic + 44 tRNA(Gly), cytoplasmic + 35 tRNA(Lys), cytoplasmic + 21 tRNA(Phe), cytoplasmic + 19 tRNA(Pro), cytoplasmic + 34 tRNA(Ser), cytoplasmic + 36 tRNA(Thr), cytoplasmic + 24 tRNA(Asp), cytoplasmic + KLMA 50012 peptide + 19 s_1583 + 36 s_1591  (cytoplasm)

15315. r_KLMA_50016_peptide_translation
   905 ATP + 1810 H2O + 905 GTP + 41 Val-tRNA(Val) + 30 Ile-tRNA(Ile) + 32 Leu-tRNA(Leu) + 6 Trp-tRNA(Trp) + 14 Met-tRNA(Met) + 11 Cys-tRNA(Cys) + 18 His-tRNA(His) + 13 Tyr-tRNA(Tyr) + 35 Ala-tRNA(Ala) + 16 Asn-tRNA(Asn) + 9 Gln-tRNA(Gln) + 50 Gly-tRNA(Gly) + 31 Lys-tRNA(Lys) + 19 Phe-tRNA(Phe) + 17 Pro-tRNA(Pro) + 23 Ser-tRNA(Ser) + 17 Thr-tRNA(Thr) + 25 Asp-tRNA(Asp) + 14 s_0428 + 31 s_0748 -> 1810 H+ + 905 ADP + 1810 phosphate + 905 GDP + 41 tRNA(Val), cytoplasmic + 30 tRNA(Ile), cytoplasmic + 32 tRNA(Leu), cytoplasmic + 6 tRNA(Trp), cytoplasmic + 14 tRNA(Met), cytoplasmic + 11 tRNA(Cys), cytoplasmic + 18 tRNA(His), cytoplasmic + 13 tRNA(Tyr), cytoplasmic + 35 tRNA(Ala), cytoplasmic + 16 tRNA(Asn), cytoplasmic + 9 tRNA(Gln), cytoplasmic + 50 tRNA(Gly), cytoplasmic + 31 tRNA(Lys), cytoplasmic + 19 tRNA(Phe), cytoplasmic + 17 tRNA(Pro), cytoplasmic + 23 tRNA(Ser), cytoplasmic + 17 tRNA(Thr), cytoplasmic + 25 tRNA(Asp), cytoplasmic + KLMA 50016 peptide + 14 s_1583 + 31 s_1591  (cytoplasm)

15316. r_KLMA_50017_peptide_translation
   767 ATP + 1534 H2O + 767 GTP + 27 Val-tRNA(Val) + 26 Ile-tRNA(Ile) + 30 Leu-tRNA(Leu) + 4 Trp-tRNA(Trp) + 9 Met-tRNA(Met) + 18 Cys-tRNA(Cys) + 10 His-tRNA(His) + 10 Tyr-tRNA(Tyr) + 26 Ala-tRNA(Ala) + 11 Asn-tRNA(Asn) + 11 Gln-tRNA(Gln) + 38 Gly-tRNA(Gly) + 29 Lys-tRNA(Lys) + 13 Phe-tRNA(Phe) + 19 Pro-tRNA(Pro) + 14 Ser-tRNA(Ser) + 27 Thr-tRNA(Thr) + 23 Asp-tRNA(Asp) + 12 s_0428 + 26 s_0748 -> 1534 H+ + 767 ADP + 1534 phosphate + 767 GDP + 27 tRNA(Val), cytoplasmic + 26 tRNA(Ile), cytoplasmic + 30 tRNA(Leu), cytoplasmic + 4 tRNA(Trp), cytoplasmic + 9 tRNA(Met), cytoplasmic + 18 tRNA(Cys), cytoplasmic + 10 tRNA(His), cytoplasmic + 10 tRNA(Tyr), cytoplasmic + 26 tRNA(Ala), cytoplasmic + 11 tRNA(Asn), cytoplasmic + 11 tRNA(Gln), cytoplasmic + 38 tRNA(Gly), cytoplasmic + 29 tRNA(Lys), cytoplasmic + 13 tRNA(Phe), cytoplasmic + 19 tRNA(Pro), cytoplasmic + 14 tRNA(Ser), cytoplasmic + 27 tRNA(Thr), cytoplasmic + 23 tRNA(Asp), cytoplasmic + KLMA 50017 peptide + 12 s_1583 + 26 s_1591  (cytoplasm)

15317. r_KLMA_50019_peptide_translation
   925 ATP + 1850 H2O + 925 GTP + 42 Val-tRNA(Val) + 21 Ile-tRNA(Ile) + 31 Leu-tRNA(Leu) + 7 Trp-tRNA(Trp) + 9 Met-tRNA(Met) + 5 Cys-tRNA(Cys) + 5 His-tRNA(His) + 20 Tyr-tRNA(Tyr) + 51 Ala-tRNA(Ala) + 17 Asn-tRNA(Asn) + 18 Gln-tRNA(Gln) + 47 Gly-tRNA(Gly) + 29 Lys-tRNA(Lys) + 17 Phe-tRNA(Phe) + 16 Pro-tRNA(Pro) + 33 Ser-tRNA(Ser) + 24 Thr-tRNA(Thr) + 17 Asp-tRNA(Asp) + 18 s_0428 + 35 s_0748 -> 1850 H+ + 925 ADP + 1850 phosphate + 925 GDP + 42 tRNA(Val), cytoplasmic + 21 tRNA(Ile), cytoplasmic + 31 tRNA(Leu), cytoplasmic + 7 tRNA(Trp), cytoplasmic + 9 tRNA(Met), cytoplasmic + 5 tRNA(Cys), cytoplasmic + 5 tRNA(His), cytoplasmic + 20 tRNA(Tyr), cytoplasmic + 51 tRNA(Ala), cytoplasmic + 17 tRNA(Asn), cytoplasmic + 18 tRNA(Gln), cytoplasmic + 47 tRNA(Gly), cytoplasmic + 29 tRNA(Lys), cytoplasmic + 17 tRNA(Phe), cytoplasmic + 16 tRNA(Pro), cytoplasmic + 33 tRNA(Ser), cytoplasmic + 24 tRNA(Thr), cytoplasmic + 17 tRNA(Asp), cytoplasmic + KLMA 50019 peptide + 18 s_1583 + 35 s_1591  (cytoplasm)

15318. r_KLMA_50020_peptide_translation
   1279 ATP + 2558 H2O + 1279 GTP + 35 Val-tRNA(Val) + 58 Ile-tRNA(Ile) + 77 Leu-tRNA(Leu) + 18 Trp-tRNA(Trp) + 20 Met-tRNA(Met) + 20 Cys-tRNA(Cys) + 17 His-tRNA(His) + 36 Tyr-tRNA(Tyr) + 34 Ala-tRNA(Ala) + 35 Asn-tRNA(Asn) + 15 Gln-tRNA(Gln) + 42 Gly-tRNA(Gly) + 30 Lys-tRNA(Lys) + 34 Phe-tRNA(Phe) + 24 Pro-tRNA(Pro) + 42 Ser-tRNA(Ser) + 31 Thr-tRNA(Thr) + 27 Asp-tRNA(Asp) + 22 s_0428 + 22 s_0748 -> 2558 H+ + 1279 ADP + 2558 phosphate + 1279 GDP + 35 tRNA(Val), cytoplasmic + 58 tRNA(Ile), cytoplasmic + 77 tRNA(Leu), cytoplasmic + 18 tRNA(Trp), cytoplasmic + 20 tRNA(Met), cytoplasmic + 20 tRNA(Cys), cytoplasmic + 17 tRNA(His), cytoplasmic + 36 tRNA(Tyr), cytoplasmic + 34 tRNA(Ala), cytoplasmic + 35 tRNA(Asn), cytoplasmic + 15 tRNA(Gln), cytoplasmic + 42 tRNA(Gly), cytoplasmic + 30 tRNA(Lys), cytoplasmic + 34 tRNA(Phe), cytoplasmic + 24 tRNA(Pro), cytoplasmic + 42 tRNA(Ser), cytoplasmic + 31 tRNA(Thr), cytoplasmic + 27 tRNA(Asp), cytoplasmic + KLMA 50020 peptide + 22 s_1583 + 22 s_1591  (cytoplasm)

15319. r_KLMA_50022_peptide_translation
   2743 ATP + 5486 H2O + 2743 GTP + 82 Val-tRNA(Val) + 88 Ile-tRNA(Ile) + 142 Leu-tRNA(Leu) + 12 Trp-tRNA(Trp) + 22 Met-tRNA(Met) + 7 Cys-tRNA(Cys) + 42 His-tRNA(His) + 32 Tyr-tRNA(Tyr) + 83 Ala-tRNA(Ala) + 97 Asn-tRNA(Asn) + 37 Gln-tRNA(Gln) + 72 Gly-tRNA(Gly) + 97 Lys-tRNA(Lys) + 52 Phe-tRNA(Phe) + 69 Pro-tRNA(Pro) + 135 Ser-tRNA(Ser) + 81 Thr-tRNA(Thr) + 89 Asp-tRNA(Asp) + 55 s_0428 + 77 s_0748 -> 5486 H+ + 2743 ADP + 5486 phosphate + 2743 GDP + 82 tRNA(Val), cytoplasmic + 88 tRNA(Ile), cytoplasmic + 142 tRNA(Leu), cytoplasmic + 12 tRNA(Trp), cytoplasmic + 22 tRNA(Met), cytoplasmic + 7 tRNA(Cys), cytoplasmic + 42 tRNA(His), cytoplasmic + 32 tRNA(Tyr), cytoplasmic + 83 tRNA(Ala), cytoplasmic + 97 tRNA(Asn), cytoplasmic + 37 tRNA(Gln), cytoplasmic + 72 tRNA(Gly), cytoplasmic + 97 tRNA(Lys), cytoplasmic + 52 tRNA(Phe), cytoplasmic + 69 tRNA(Pro), cytoplasmic + 135 tRNA(Ser), cytoplasmic + 81 tRNA(Thr), cytoplasmic + 89 tRNA(Asp), cytoplasmic + KLMA 50022 peptide + 55 s_1583 + 77 s_1591  (cytoplasm)

15320. r_KLMA_50024_peptide_translation
   651 ATP + 1302 H2O + 651 GTP + 26 Val-tRNA(Val) + 19 Ile-tRNA(Ile) + 33 Leu-tRNA(Leu) + 3 Trp-tRNA(Trp) + 8 Met-tRNA(Met) + 6 Cys-tRNA(Cys) + 9 His-tRNA(His) + 7 Tyr-tRNA(Tyr) + 26 Ala-tRNA(Ala) + 11 Asn-tRNA(Asn) + 9 Gln-tRNA(Gln) + 31 Gly-tRNA(Gly) + 18 Lys-tRNA(Lys) + 10 Phe-tRNA(Phe) + 19 Pro-tRNA(Pro) + 15 Ser-tRNA(Ser) + 20 Thr-tRNA(Thr) + 23 Asp-tRNA(Asp) + 11 s_0428 + 21 s_0748 -> 1302 H+ + 651 ADP + 1302 phosphate + 651 GDP + 26 tRNA(Val), cytoplasmic + 19 tRNA(Ile), cytoplasmic + 33 tRNA(Leu), cytoplasmic + 3 tRNA(Trp), cytoplasmic + 8 tRNA(Met), cytoplasmic + 6 tRNA(Cys), cytoplasmic + 9 tRNA(His), cytoplasmic + 7 tRNA(Tyr), cytoplasmic + 26 tRNA(Ala), cytoplasmic + 11 tRNA(Asn), cytoplasmic + 9 tRNA(Gln), cytoplasmic + 31 tRNA(Gly), cytoplasmic + 18 tRNA(Lys), cytoplasmic + 10 tRNA(Phe), cytoplasmic + 19 tRNA(Pro), cytoplasmic + 15 tRNA(Ser), cytoplasmic + 20 tRNA(Thr), cytoplasmic + 23 tRNA(Asp), cytoplasmic + KLMA 50024 peptide + 11 s_1583 + 21 s_1591  (cytoplasm)

15321. r_KLMA_50032_peptide_translation
   1111 ATP + 2222 H2O + 1111 GTP + 40 Val-tRNA(Val) + 53 Ile-tRNA(Ile) + 46 Leu-tRNA(Leu) + 13 Trp-tRNA(Trp) + 20 Met-tRNA(Met) + 10 Cys-tRNA(Cys) + 5 His-tRNA(His) + 19 Tyr-tRNA(Tyr) + 40 Ala-tRNA(Ala) + 23 Asn-tRNA(Asn) + 21 Gln-tRNA(Gln) + 48 Gly-tRNA(Gly) + 27 Lys-tRNA(Lys) + 38 Phe-tRNA(Phe) + 21 Pro-tRNA(Pro) + 43 Ser-tRNA(Ser) + 30 Thr-tRNA(Thr) + 16 Asp-tRNA(Asp) + 16 s_0428 + 26 s_0748 -> 2222 H+ + 1111 ADP + 2222 phosphate + 1111 GDP + 40 tRNA(Val), cytoplasmic + 53 tRNA(Ile), cytoplasmic + 46 tRNA(Leu), cytoplasmic + 13 tRNA(Trp), cytoplasmic + 20 tRNA(Met), cytoplasmic + 10 tRNA(Cys), cytoplasmic + 5 tRNA(His), cytoplasmic + 19 tRNA(Tyr), cytoplasmic + 40 tRNA(Ala), cytoplasmic + 23 tRNA(Asn), cytoplasmic + 21 tRNA(Gln), cytoplasmic + 48 tRNA(Gly), cytoplasmic + 27 tRNA(Lys), cytoplasmic + 38 tRNA(Phe), cytoplasmic + 21 tRNA(Pro), cytoplasmic + 43 tRNA(Ser), cytoplasmic + 30 tRNA(Thr), cytoplasmic + 16 tRNA(Asp), cytoplasmic + KLMA 50032 peptide + 16 s_1583 + 26 s_1591  (cytoplasm)

15322. r_KLMA_50036_peptide_translation
   559 ATP + 1118 H2O + 559 GTP + 14 Val-tRNA(Val) + 16 Ile-tRNA(Ile) + 31 Leu-tRNA(Leu) + 7 Trp-tRNA(Trp) + 6 Met-tRNA(Met) + 6 Cys-tRNA(Cys) + 8 His-tRNA(His) + 7 Tyr-tRNA(Tyr) + 15 Ala-tRNA(Ala) + 20 Asn-tRNA(Asn) + 9 Gln-tRNA(Gln) + 14 Gly-tRNA(Gly) + 18 Lys-tRNA(Lys) + 12 Phe-tRNA(Phe) + 9 Pro-tRNA(Pro) + 12 Ser-tRNA(Ser) + 16 Thr-tRNA(Thr) + 22 Asp-tRNA(Asp) + 12 s_0428 + 25 s_0748 -> 1118 H+ + 559 ADP + 1118 phosphate + 559 GDP + 14 tRNA(Val), cytoplasmic + 16 tRNA(Ile), cytoplasmic + 31 tRNA(Leu), cytoplasmic + 7 tRNA(Trp), cytoplasmic + 6 tRNA(Met), cytoplasmic + 6 tRNA(Cys), cytoplasmic + 8 tRNA(His), cytoplasmic + 7 tRNA(Tyr), cytoplasmic + 15 tRNA(Ala), cytoplasmic + 20 tRNA(Asn), cytoplasmic + 9 tRNA(Gln), cytoplasmic + 14 tRNA(Gly), cytoplasmic + 18 tRNA(Lys), cytoplasmic + 12 tRNA(Phe), cytoplasmic + 9 tRNA(Pro), cytoplasmic + 12 tRNA(Ser), cytoplasmic + 16 tRNA(Thr), cytoplasmic + 22 tRNA(Asp), cytoplasmic + KLMA 50036 peptide + 12 s_1583 + 25 s_1591  (cytoplasm)

15323. r_KLMA_50038_peptide_translation
   445 ATP + 890 H2O + 445 GTP + 13 Val-tRNA(Val) + 21 Ile-tRNA(Ile) + 19 Leu-tRNA(Leu) + Trp-tRNA(Trp) + 5 Met-tRNA(Met) + 4 Cys-tRNA(Cys) + 13 His-tRNA(His) + Tyr-tRNA(Tyr) + 21 Ala-tRNA(Ala) + 6 Asn-tRNA(Asn) + 5 Gln-tRNA(Gln) + 18 Gly-tRNA(Gly) + 9 Lys-tRNA(Lys) + 10 Phe-tRNA(Phe) + 7 Pro-tRNA(Pro) + 17 Ser-tRNA(Ser) + 11 Thr-tRNA(Thr) + 15 Asp-tRNA(Asp) + 13 s_0428 + 13 s_0748 -> 890 H+ + 445 ADP + 890 phosphate + 445 GDP + 13 tRNA(Val), cytoplasmic + 21 tRNA(Ile), cytoplasmic + 19 tRNA(Leu), cytoplasmic + tRNA(Trp), cytoplasmic + 5 tRNA(Met), cytoplasmic + 4 tRNA(Cys), cytoplasmic + 13 tRNA(His), cytoplasmic + tRNA(Tyr), cytoplasmic + 21 tRNA(Ala), cytoplasmic + 6 tRNA(Asn), cytoplasmic + 5 tRNA(Gln), cytoplasmic + 18 tRNA(Gly), cytoplasmic + 9 tRNA(Lys), cytoplasmic + 10 tRNA(Phe), cytoplasmic + 7 tRNA(Pro), cytoplasmic + 17 tRNA(Ser), cytoplasmic + 11 tRNA(Thr), cytoplasmic + 15 tRNA(Asp), cytoplasmic + KLMA 50038 peptide + 13 s_1583 + 13 s_1591  (cytoplasm)

15324. r_KLMA_50040_peptide_translation
   1165 ATP + 2330 H2O + 1165 GTP + 46 Val-tRNA(Val) + 49 Ile-tRNA(Ile) + 55 Leu-tRNA(Leu) + 8 Trp-tRNA(Trp) + 20 Met-tRNA(Met) + 21 Cys-tRNA(Cys) + 7 His-tRNA(His) + 19 Tyr-tRNA(Tyr) + 36 Ala-tRNA(Ala) + 29 Asn-tRNA(Asn) + 13 Gln-tRNA(Gln) + 46 Gly-tRNA(Gly) + 24 Lys-tRNA(Lys) + 39 Phe-tRNA(Phe) + 21 Pro-tRNA(Pro) + 56 Ser-tRNA(Ser) + 34 Thr-tRNA(Thr) + 24 Asp-tRNA(Asp) + 17 s_0428 + 18 s_0748 -> 2330 H+ + 1165 ADP + 2330 phosphate + 1165 GDP + 46 tRNA(Val), cytoplasmic + 49 tRNA(Ile), cytoplasmic + 55 tRNA(Leu), cytoplasmic + 8 tRNA(Trp), cytoplasmic + 20 tRNA(Met), cytoplasmic + 21 tRNA(Cys), cytoplasmic + 7 tRNA(His), cytoplasmic + 19 tRNA(Tyr), cytoplasmic + 36 tRNA(Ala), cytoplasmic + 29 tRNA(Asn), cytoplasmic + 13 tRNA(Gln), cytoplasmic + 46 tRNA(Gly), cytoplasmic + 24 tRNA(Lys), cytoplasmic + 39 tRNA(Phe), cytoplasmic + 21 tRNA(Pro), cytoplasmic + 56 tRNA(Ser), cytoplasmic + 34 tRNA(Thr), cytoplasmic + 24 tRNA(Asp), cytoplasmic + KLMA 50040 peptide + 17 s_1583 + 18 s_1591  (cytoplasm)

15325. r_KLMA_50048_peptide_translation
   1711 ATP + 3422 H2O + 1711 GTP + 40 Val-tRNA(Val) + 53 Ile-tRNA(Ile) + 82 Leu-tRNA(Leu) + 11 Trp-tRNA(Trp) + 25 Met-tRNA(Met) + 13 Cys-tRNA(Cys) + 19 His-tRNA(His) + 38 Tyr-tRNA(Tyr) + 51 Ala-tRNA(Ala) + 44 Asn-tRNA(Asn) + 32 Gln-tRNA(Gln) + 47 Gly-tRNA(Gly) + 62 Lys-tRNA(Lys) + 39 Phe-tRNA(Phe) + 32 Pro-tRNA(Pro) + 69 Ser-tRNA(Ser) + 54 Thr-tRNA(Thr) + 53 Asp-tRNA(Asp) + 35 s_0428 + 56 s_0748 -> 3422 H+ + 1711 ADP + 3422 phosphate + 1711 GDP + 40 tRNA(Val), cytoplasmic + 53 tRNA(Ile), cytoplasmic + 82 tRNA(Leu), cytoplasmic + 11 tRNA(Trp), cytoplasmic + 25 tRNA(Met), cytoplasmic + 13 tRNA(Cys), cytoplasmic + 19 tRNA(His), cytoplasmic + 38 tRNA(Tyr), cytoplasmic + 51 tRNA(Ala), cytoplasmic + 44 tRNA(Asn), cytoplasmic + 32 tRNA(Gln), cytoplasmic + 47 tRNA(Gly), cytoplasmic + 62 tRNA(Lys), cytoplasmic + 39 tRNA(Phe), cytoplasmic + 32 tRNA(Pro), cytoplasmic + 69 tRNA(Ser), cytoplasmic + 54 tRNA(Thr), cytoplasmic + 53 tRNA(Asp), cytoplasmic + KLMA 50048 peptide + 35 s_1583 + 56 s_1591  (cytoplasm)

15326. r_KLMA_50049_peptide_translation
   1199 ATP + 2398 H2O + 1199 GTP + 37 Val-tRNA(Val) + 53 Ile-tRNA(Ile) + 55 Leu-tRNA(Leu) + 14 Trp-tRNA(Trp) + 19 Met-tRNA(Met) + 11 Cys-tRNA(Cys) + 5 His-tRNA(His) + 29 Tyr-tRNA(Tyr) + 39 Ala-tRNA(Ala) + 38 Asn-tRNA(Asn) + 19 Gln-tRNA(Gln) + 44 Gly-tRNA(Gly) + 25 Lys-tRNA(Lys) + 43 Phe-tRNA(Phe) + 25 Pro-tRNA(Pro) + 54 Ser-tRNA(Ser) + 29 Thr-tRNA(Thr) + 19 Asp-tRNA(Asp) + 20 s_0428 + 21 s_0748 -> 2398 H+ + 1199 ADP + 2398 phosphate + 1199 GDP + 37 tRNA(Val), cytoplasmic + 53 tRNA(Ile), cytoplasmic + 55 tRNA(Leu), cytoplasmic + 14 tRNA(Trp), cytoplasmic + 19 tRNA(Met), cytoplasmic + 11 tRNA(Cys), cytoplasmic + 5 tRNA(His), cytoplasmic + 29 tRNA(Tyr), cytoplasmic + 39 tRNA(Ala), cytoplasmic + 38 tRNA(Asn), cytoplasmic + 19 tRNA(Gln), cytoplasmic + 44 tRNA(Gly), cytoplasmic + 25 tRNA(Lys), cytoplasmic + 43 tRNA(Phe), cytoplasmic + 25 tRNA(Pro), cytoplasmic + 54 tRNA(Ser), cytoplasmic + 29 tRNA(Thr), cytoplasmic + 19 tRNA(Asp), cytoplasmic + KLMA 50049 peptide + 20 s_1583 + 21 s_1591  (cytoplasm)

15327. r_KLMA_50050_peptide_translation
   997 ATP + 1994 H2O + 997 GTP + 32 Val-tRNA(Val) + 28 Ile-tRNA(Ile) + 45 Leu-tRNA(Leu) + 2 Trp-tRNA(Trp) + 14 Met-tRNA(Met) + 4 Cys-tRNA(Cys) + 12 His-tRNA(His) + 22 Tyr-tRNA(Tyr) + 46 Ala-tRNA(Ala) + 19 Asn-tRNA(Asn) + 19 Gln-tRNA(Gln) + 39 Gly-tRNA(Gly) + 34 Lys-tRNA(Lys) + 18 Phe-tRNA(Phe) + 22 Pro-tRNA(Pro) + 40 Ser-tRNA(Ser) + 24 Thr-tRNA(Thr) + 24 Asp-tRNA(Asp) + 25 s_0428 + 29 s_0748 -> 1994 H+ + 997 ADP + 1994 phosphate + 997 GDP + 32 tRNA(Val), cytoplasmic + 28 tRNA(Ile), cytoplasmic + 45 tRNA(Leu), cytoplasmic + 2 tRNA(Trp), cytoplasmic + 14 tRNA(Met), cytoplasmic + 4 tRNA(Cys), cytoplasmic + 12 tRNA(His), cytoplasmic + 22 tRNA(Tyr), cytoplasmic + 46 tRNA(Ala), cytoplasmic + 19 tRNA(Asn), cytoplasmic + 19 tRNA(Gln), cytoplasmic + 39 tRNA(Gly), cytoplasmic + 34 tRNA(Lys), cytoplasmic + 18 tRNA(Phe), cytoplasmic + 22 tRNA(Pro), cytoplasmic + 40 tRNA(Ser), cytoplasmic + 24 tRNA(Thr), cytoplasmic + 24 tRNA(Asp), cytoplasmic + KLMA 50050 peptide + 25 s_1583 + 29 s_1591  (cytoplasm)

15328. r_KLMA_50065_peptide_translation
   791 ATP + 1582 H2O + 791 GTP + 25 Val-tRNA(Val) + 39 Ile-tRNA(Ile) + 58 Leu-tRNA(Leu) + 8 Trp-tRNA(Trp) + 10 Met-tRNA(Met) + 5 Cys-tRNA(Cys) + 9 His-tRNA(His) + 21 Tyr-tRNA(Tyr) + 12 Ala-tRNA(Ala) + 12 Asn-tRNA(Asn) + 11 Gln-tRNA(Gln) + 25 Gly-tRNA(Gly) + 14 Lys-tRNA(Lys) + 31 Phe-tRNA(Phe) + 19 Pro-tRNA(Pro) + 37 Ser-tRNA(Ser) + 20 Thr-tRNA(Thr) + 13 Asp-tRNA(Asp) + 12 s_0428 + 14 s_0748 -> 1582 H+ + 791 ADP + 1582 phosphate + 791 GDP + 25 tRNA(Val), cytoplasmic + 39 tRNA(Ile), cytoplasmic + 58 tRNA(Leu), cytoplasmic + 8 tRNA(Trp), cytoplasmic + 10 tRNA(Met), cytoplasmic + 5 tRNA(Cys), cytoplasmic + 9 tRNA(His), cytoplasmic + 21 tRNA(Tyr), cytoplasmic + 12 tRNA(Ala), cytoplasmic + 12 tRNA(Asn), cytoplasmic + 11 tRNA(Gln), cytoplasmic + 25 tRNA(Gly), cytoplasmic + 14 tRNA(Lys), cytoplasmic + 31 tRNA(Phe), cytoplasmic + 19 tRNA(Pro), cytoplasmic + 37 tRNA(Ser), cytoplasmic + 20 tRNA(Thr), cytoplasmic + 13 tRNA(Asp), cytoplasmic + KLMA 50065 peptide + 12 s_1583 + 14 s_1591  (cytoplasm)

15329. r_KLMA_50067_peptide_translation
   871 ATP + 1742 H2O + 871 GTP + 32 Val-tRNA(Val) + 29 Ile-tRNA(Ile) + 40 Leu-tRNA(Leu) + 6 Trp-tRNA(Trp) + 4 Met-tRNA(Met) + 6 Cys-tRNA(Cys) + 6 His-tRNA(His) + 19 Tyr-tRNA(Tyr) + 32 Ala-tRNA(Ala) + 29 Asn-tRNA(Asn) + 9 Gln-tRNA(Gln) + 27 Gly-tRNA(Gly) + 29 Lys-tRNA(Lys) + 23 Phe-tRNA(Phe) + 24 Pro-tRNA(Pro) + 25 Ser-tRNA(Ser) + 24 Thr-tRNA(Thr) + 18 Asp-tRNA(Asp) + 20 s_0428 + 33 s_0748 -> 1742 H+ + 871 ADP + 1742 phosphate + 871 GDP + 32 tRNA(Val), cytoplasmic + 29 tRNA(Ile), cytoplasmic + 40 tRNA(Leu), cytoplasmic + 6 tRNA(Trp), cytoplasmic + 4 tRNA(Met), cytoplasmic + 6 tRNA(Cys), cytoplasmic + 6 tRNA(His), cytoplasmic + 19 tRNA(Tyr), cytoplasmic + 32 tRNA(Ala), cytoplasmic + 29 tRNA(Asn), cytoplasmic + 9 tRNA(Gln), cytoplasmic + 27 tRNA(Gly), cytoplasmic + 29 tRNA(Lys), cytoplasmic + 23 tRNA(Phe), cytoplasmic + 24 tRNA(Pro), cytoplasmic + 25 tRNA(Ser), cytoplasmic + 24 tRNA(Thr), cytoplasmic + 18 tRNA(Asp), cytoplasmic + KLMA 50067 peptide + 20 s_1583 + 33 s_1591  (cytoplasm)

15330. r_KLMA_50071_peptide_translation
   1581 ATP + 3162 H2O + 1581 GTP + 57 Val-tRNA(Val) + 56 Ile-tRNA(Ile) + 104 Leu-tRNA(Leu) + 10 Trp-tRNA(Trp) + 25 Met-tRNA(Met) + 11 Cys-tRNA(Cys) + 18 His-tRNA(His) + 34 Tyr-tRNA(Tyr) + 44 Ala-tRNA(Ala) + 41 Asn-tRNA(Asn) + 26 Gln-tRNA(Gln) + 39 Gly-tRNA(Gly) + 52 Lys-tRNA(Lys) + 49 Phe-tRNA(Phe) + 31 Pro-tRNA(Pro) + 68 Ser-tRNA(Ser) + 48 Thr-tRNA(Thr) + 35 Asp-tRNA(Asp) + 9 s_0428 + 33 s_0748 -> 3162 H+ + 1581 ADP + 3162 phosphate + 1581 GDP + 57 tRNA(Val), cytoplasmic + 56 tRNA(Ile), cytoplasmic + 104 tRNA(Leu), cytoplasmic + 10 tRNA(Trp), cytoplasmic + 25 tRNA(Met), cytoplasmic + 11 tRNA(Cys), cytoplasmic + 18 tRNA(His), cytoplasmic + 34 tRNA(Tyr), cytoplasmic + 44 tRNA(Ala), cytoplasmic + 41 tRNA(Asn), cytoplasmic + 26 tRNA(Gln), cytoplasmic + 39 tRNA(Gly), cytoplasmic + 52 tRNA(Lys), cytoplasmic + 49 tRNA(Phe), cytoplasmic + 31 tRNA(Pro), cytoplasmic + 68 tRNA(Ser), cytoplasmic + 48 tRNA(Thr), cytoplasmic + 35 tRNA(Asp), cytoplasmic + KLMA 50071 peptide + 9 s_1583 + 33 s_1591  (cytoplasm)

15331. r_KLMA_50073_peptide_translation
   631 ATP + 1262 H2O + 631 GTP + 20 Val-tRNA(Val) + 26 Ile-tRNA(Ile) + 27 Leu-tRNA(Leu) + 4 Trp-tRNA(Trp) + 8 Met-tRNA(Met) + 8 Cys-tRNA(Cys) + 6 His-tRNA(His) + 12 Tyr-tRNA(Tyr) + 18 Ala-tRNA(Ala) + 12 Asn-tRNA(Asn) + 18 Gln-tRNA(Gln) + 20 Gly-tRNA(Gly) + 20 Lys-tRNA(Lys) + 17 Phe-tRNA(Phe) + 11 Pro-tRNA(Pro) + 28 Ser-tRNA(Ser) + 17 Thr-tRNA(Thr) + 15 Asp-tRNA(Asp) + 13 s_0428 + 15 s_0748 -> 1262 H+ + 631 ADP + 1262 phosphate + 631 GDP + 20 tRNA(Val), cytoplasmic + 26 tRNA(Ile), cytoplasmic + 27 tRNA(Leu), cytoplasmic + 4 tRNA(Trp), cytoplasmic + 8 tRNA(Met), cytoplasmic + 8 tRNA(Cys), cytoplasmic + 6 tRNA(His), cytoplasmic + 12 tRNA(Tyr), cytoplasmic + 18 tRNA(Ala), cytoplasmic + 12 tRNA(Asn), cytoplasmic + 18 tRNA(Gln), cytoplasmic + 20 tRNA(Gly), cytoplasmic + 20 tRNA(Lys), cytoplasmic + 17 tRNA(Phe), cytoplasmic + 11 tRNA(Pro), cytoplasmic + 28 tRNA(Ser), cytoplasmic + 17 tRNA(Thr), cytoplasmic + 15 tRNA(Asp), cytoplasmic + KLMA 50073 peptide + 13 s_1583 + 15 s_1591  (cytoplasm)

15332. r_KLMA_50076_peptide_translation
   713 ATP + 1426 H2O + 713 GTP + 24 Val-tRNA(Val) + 21 Ile-tRNA(Ile) + 34 Leu-tRNA(Leu) + 4 Trp-tRNA(Trp) + 5 Met-tRNA(Met) + 5 Cys-tRNA(Cys) + 7 His-tRNA(His) + 14 Tyr-tRNA(Tyr) + 28 Ala-tRNA(Ala) + 17 Asn-tRNA(Asn) + 10 Gln-tRNA(Gln) + 33 Gly-tRNA(Gly) + 27 Lys-tRNA(Lys) + 11 Phe-tRNA(Phe) + 18 Pro-tRNA(Pro) + 23 Ser-tRNA(Ser) + 23 Thr-tRNA(Thr) + 21 Asp-tRNA(Asp) + 12 s_0428 + 19 s_0748 -> 1426 H+ + 713 ADP + 1426 phosphate + 713 GDP + 24 tRNA(Val), cytoplasmic + 21 tRNA(Ile), cytoplasmic + 34 tRNA(Leu), cytoplasmic + 4 tRNA(Trp), cytoplasmic + 5 tRNA(Met), cytoplasmic + 5 tRNA(Cys), cytoplasmic + 7 tRNA(His), cytoplasmic + 14 tRNA(Tyr), cytoplasmic + 28 tRNA(Ala), cytoplasmic + 17 tRNA(Asn), cytoplasmic + 10 tRNA(Gln), cytoplasmic + 33 tRNA(Gly), cytoplasmic + 27 tRNA(Lys), cytoplasmic + 11 tRNA(Phe), cytoplasmic + 18 tRNA(Pro), cytoplasmic + 23 tRNA(Ser), cytoplasmic + 23 tRNA(Thr), cytoplasmic + 21 tRNA(Asp), cytoplasmic + KLMA 50076 peptide + 12 s_1583 + 19 s_1591  (cytoplasm)

15333. r_KLMA_50082_peptide_translation
   593 ATP + 1186 H2O + 593 GTP + 15 Val-tRNA(Val) + 15 Ile-tRNA(Ile) + 27 Leu-tRNA(Leu) + 5 Trp-tRNA(Trp) + 5 Met-tRNA(Met) + 4 Cys-tRNA(Cys) + 9 His-tRNA(His) + 17 Tyr-tRNA(Tyr) + 18 Ala-tRNA(Ala) + 14 Asn-tRNA(Asn) + 8 Gln-tRNA(Gln) + 24 Gly-tRNA(Gly) + 27 Lys-tRNA(Lys) + 16 Phe-tRNA(Phe) + 15 Pro-tRNA(Pro) + 26 Ser-tRNA(Ser) + 15 Thr-tRNA(Thr) + 17 Asp-tRNA(Asp) + 2 s_0428 + 17 s_0748 -> 1186 H+ + 593 ADP + 1186 phosphate + 593 GDP + 15 tRNA(Val), cytoplasmic + 15 tRNA(Ile), cytoplasmic + 27 tRNA(Leu), cytoplasmic + 5 tRNA(Trp), cytoplasmic + 5 tRNA(Met), cytoplasmic + 4 tRNA(Cys), cytoplasmic + 9 tRNA(His), cytoplasmic + 17 tRNA(Tyr), cytoplasmic + 18 tRNA(Ala), cytoplasmic + 14 tRNA(Asn), cytoplasmic + 8 tRNA(Gln), cytoplasmic + 24 tRNA(Gly), cytoplasmic + 27 tRNA(Lys), cytoplasmic + 16 tRNA(Phe), cytoplasmic + 15 tRNA(Pro), cytoplasmic + 26 tRNA(Ser), cytoplasmic + 15 tRNA(Thr), cytoplasmic + 17 tRNA(Asp), cytoplasmic + KLMA 50082 peptide + 2 s_1583 + 17 s_1591  (cytoplasm)

15334. r_KLMA_50084_peptide_translation
   1741 ATP + 3482 H2O + 1741 GTP + 57 Val-tRNA(Val) + 60 Ile-tRNA(Ile) + 93 Leu-tRNA(Leu) + 16 Trp-tRNA(Trp) + 15 Met-tRNA(Met) + 12 Cys-tRNA(Cys) + 28 His-tRNA(His) + 29 Tyr-tRNA(Tyr) + 33 Ala-tRNA(Ala) + 43 Asn-tRNA(Asn) + 36 Gln-tRNA(Gln) + 53 Gly-tRNA(Gly) + 50 Lys-tRNA(Lys) + 30 Phe-tRNA(Phe) + 31 Pro-tRNA(Pro) + 94 Ser-tRNA(Ser) + 44 Thr-tRNA(Thr) + 57 Asp-tRNA(Asp) + 36 s_0428 + 53 s_0748 -> 3482 H+ + 1741 ADP + 3482 phosphate + 1741 GDP + 57 tRNA(Val), cytoplasmic + 60 tRNA(Ile), cytoplasmic + 93 tRNA(Leu), cytoplasmic + 16 tRNA(Trp), cytoplasmic + 15 tRNA(Met), cytoplasmic + 12 tRNA(Cys), cytoplasmic + 28 tRNA(His), cytoplasmic + 29 tRNA(Tyr), cytoplasmic + 33 tRNA(Ala), cytoplasmic + 43 tRNA(Asn), cytoplasmic + 36 tRNA(Gln), cytoplasmic + 53 tRNA(Gly), cytoplasmic + 50 tRNA(Lys), cytoplasmic + 30 tRNA(Phe), cytoplasmic + 31 tRNA(Pro), cytoplasmic + 94 tRNA(Ser), cytoplasmic + 44 tRNA(Thr), cytoplasmic + 57 tRNA(Asp), cytoplasmic + KLMA 50084 peptide + 36 s_1583 + 53 s_1591  (cytoplasm)

15335. r_KLMA_50087_peptide_translation
   971 ATP + 1942 H2O + 971 GTP + 35 Val-tRNA(Val) + 46 Ile-tRNA(Ile) + 63 Leu-tRNA(Leu) + 2 Trp-tRNA(Trp) + 7 Met-tRNA(Met) + 2 Cys-tRNA(Cys) + 5 His-tRNA(His) + 13 Tyr-tRNA(Tyr) + 52 Ala-tRNA(Ala) + 16 Asn-tRNA(Asn) + 21 Gln-tRNA(Gln) + 39 Gly-tRNA(Gly) + 21 Lys-tRNA(Lys) + 36 Phe-tRNA(Phe) + 20 Pro-tRNA(Pro) + 31 Ser-tRNA(Ser) + 29 Thr-tRNA(Thr) + 14 Asp-tRNA(Asp) + 14 s_0428 + 19 s_0748 -> 1942 H+ + 971 ADP + 1942 phosphate + 971 GDP + 35 tRNA(Val), cytoplasmic + 46 tRNA(Ile), cytoplasmic + 63 tRNA(Leu), cytoplasmic + 2 tRNA(Trp), cytoplasmic + 7 tRNA(Met), cytoplasmic + 2 tRNA(Cys), cytoplasmic + 5 tRNA(His), cytoplasmic + 13 tRNA(Tyr), cytoplasmic + 52 tRNA(Ala), cytoplasmic + 16 tRNA(Asn), cytoplasmic + 21 tRNA(Gln), cytoplasmic + 39 tRNA(Gly), cytoplasmic + 21 tRNA(Lys), cytoplasmic + 36 tRNA(Phe), cytoplasmic + 20 tRNA(Pro), cytoplasmic + 31 tRNA(Ser), cytoplasmic + 29 tRNA(Thr), cytoplasmic + 14 tRNA(Asp), cytoplasmic + KLMA 50087 peptide + 14 s_1583 + 19 s_1591  (cytoplasm)

15336. r_KLMA_50095_peptide_translation
   797 ATP + 1594 H2O + 797 GTP + 25 Val-tRNA(Val) + 25 Ile-tRNA(Ile) + 38 Leu-tRNA(Leu) + 4 Trp-tRNA(Trp) + 5 Met-tRNA(Met) + 5 Cys-tRNA(Cys) + 9 His-tRNA(His) + 17 Tyr-tRNA(Tyr) + 10 Ala-tRNA(Ala) + 33 Asn-tRNA(Asn) + 10 Gln-tRNA(Gln) + 23 Gly-tRNA(Gly) + 27 Lys-tRNA(Lys) + 23 Phe-tRNA(Phe) + 16 Pro-tRNA(Pro) + 34 Ser-tRNA(Ser) + 17 Thr-tRNA(Thr) + 25 Asp-tRNA(Asp) + 21 s_0428 + 31 s_0748 -> 1594 H+ + 797 ADP + 1594 phosphate + 797 GDP + 25 tRNA(Val), cytoplasmic + 25 tRNA(Ile), cytoplasmic + 38 tRNA(Leu), cytoplasmic + 4 tRNA(Trp), cytoplasmic + 5 tRNA(Met), cytoplasmic + 5 tRNA(Cys), cytoplasmic + 9 tRNA(His), cytoplasmic + 17 tRNA(Tyr), cytoplasmic + 10 tRNA(Ala), cytoplasmic + 33 tRNA(Asn), cytoplasmic + 10 tRNA(Gln), cytoplasmic + 23 tRNA(Gly), cytoplasmic + 27 tRNA(Lys), cytoplasmic + 23 tRNA(Phe), cytoplasmic + 16 tRNA(Pro), cytoplasmic + 34 tRNA(Ser), cytoplasmic + 17 tRNA(Thr), cytoplasmic + 25 tRNA(Asp), cytoplasmic + KLMA 50095 peptide + 21 s_1583 + 31 s_1591  (cytoplasm)

15337. r_KLMA_50104_peptide_translation
   1915 ATP + 3830 H2O + 1915 GTP + 76 Val-tRNA(Val) + 54 Ile-tRNA(Ile) + 71 Leu-tRNA(Leu) + 8 Trp-tRNA(Trp) + 13 Met-tRNA(Met) + 6 Cys-tRNA(Cys) + 20 His-tRNA(His) + 40 Tyr-tRNA(Tyr) + 58 Ala-tRNA(Ala) + 43 Asn-tRNA(Asn) + 25 Gln-tRNA(Gln) + 80 Gly-tRNA(Gly) + 86 Lys-tRNA(Lys) + 46 Phe-tRNA(Phe) + 32 Pro-tRNA(Pro) + 59 Ser-tRNA(Ser) + 48 Thr-tRNA(Thr) + 74 Asp-tRNA(Asp) + 38 s_0428 + 80 s_0748 -> 3830 H+ + 1915 ADP + 3830 phosphate + 1915 GDP + 76 tRNA(Val), cytoplasmic + 54 tRNA(Ile), cytoplasmic + 71 tRNA(Leu), cytoplasmic + 8 tRNA(Trp), cytoplasmic + 13 tRNA(Met), cytoplasmic + 6 tRNA(Cys), cytoplasmic + 20 tRNA(His), cytoplasmic + 40 tRNA(Tyr), cytoplasmic + 58 tRNA(Ala), cytoplasmic + 43 tRNA(Asn), cytoplasmic + 25 tRNA(Gln), cytoplasmic + 80 tRNA(Gly), cytoplasmic + 86 tRNA(Lys), cytoplasmic + 46 tRNA(Phe), cytoplasmic + 32 tRNA(Pro), cytoplasmic + 59 tRNA(Ser), cytoplasmic + 48 tRNA(Thr), cytoplasmic + 74 tRNA(Asp), cytoplasmic + KLMA 50104 peptide + 38 s_1583 + 80 s_1591  (cytoplasm)

15338. r_KLMA_50112_peptide_translation
   223 ATP + 446 H2O + 223 GTP + 10 Val-tRNA(Val) + 11 Ile-tRNA(Ile) + 8 Leu-tRNA(Leu) + 2 Trp-tRNA(Trp) + 6 Met-tRNA(Met) + Cys-tRNA(Cys) + His-tRNA(His) + 2 Tyr-tRNA(Tyr) + 11 Ala-tRNA(Ala) + 5 Asn-tRNA(Asn) + 3 Gln-tRNA(Gln) + 3 Gly-tRNA(Gly) + 8 Lys-tRNA(Lys) + 2 Phe-tRNA(Phe) + 4 Pro-tRNA(Pro) + 8 Ser-tRNA(Ser) + 3 Thr-tRNA(Thr) + 9 Asp-tRNA(Asp) + 8 s_0428 + 6 s_0748 -> 446 H+ + 223 ADP + 446 phosphate + 223 GDP + 10 tRNA(Val), cytoplasmic + 11 tRNA(Ile), cytoplasmic + 8 tRNA(Leu), cytoplasmic + 2 tRNA(Trp), cytoplasmic + 6 tRNA(Met), cytoplasmic + tRNA(Cys), cytoplasmic + tRNA(His), cytoplasmic + 2 tRNA(Tyr), cytoplasmic + 11 tRNA(Ala), cytoplasmic + 5 tRNA(Asn), cytoplasmic + 3 tRNA(Gln), cytoplasmic + 3 tRNA(Gly), cytoplasmic + 8 tRNA(Lys), cytoplasmic + 2 tRNA(Phe), cytoplasmic + 4 tRNA(Pro), cytoplasmic + 8 tRNA(Ser), cytoplasmic + 3 tRNA(Thr), cytoplasmic + 9 tRNA(Asp), cytoplasmic + KLMA 50112 peptide + 8 s_1583 + 6 s_1591  (cytoplasm)

15339. r_KLMA_50113_peptide_translation
   3107 ATP + 6214 H2O + 3107 GTP + 98 Val-tRNA(Val) + 115 Ile-tRNA(Ile) + 163 Leu-tRNA(Leu) + 17 Trp-tRNA(Trp) + 25 Met-tRNA(Met) + 13 Cys-tRNA(Cys) + 31 His-tRNA(His) + 57 Tyr-tRNA(Tyr) + 89 Ala-tRNA(Ala) + 87 Asn-tRNA(Asn) + 74 Gln-tRNA(Gln) + 58 Gly-tRNA(Gly) + 125 Lys-tRNA(Lys) + 59 Phe-tRNA(Phe) + 46 Pro-tRNA(Pro) + 123 Ser-tRNA(Ser) + 78 Thr-tRNA(Thr) + 74 Asp-tRNA(Asp) + 75 s_0428 + 146 s_0748 -> 6214 H+ + 3107 ADP + 6214 phosphate + 3107 GDP + 98 tRNA(Val), cytoplasmic + 115 tRNA(Ile), cytoplasmic + 163 tRNA(Leu), cytoplasmic + 17 tRNA(Trp), cytoplasmic + 25 tRNA(Met), cytoplasmic + 13 tRNA(Cys), cytoplasmic + 31 tRNA(His), cytoplasmic + 57 tRNA(Tyr), cytoplasmic + 89 tRNA(Ala), cytoplasmic + 87 tRNA(Asn), cytoplasmic + 74 tRNA(Gln), cytoplasmic + 58 tRNA(Gly), cytoplasmic + 125 tRNA(Lys), cytoplasmic + 59 tRNA(Phe), cytoplasmic + 46 tRNA(Pro), cytoplasmic + 123 tRNA(Ser), cytoplasmic + 78 tRNA(Thr), cytoplasmic + 74 tRNA(Asp), cytoplasmic + KLMA 50113 peptide + 75 s_1583 + 146 s_1591  (cytoplasm)

15340. r_KLMA_50117_peptide_translation
   897 ATP + 1794 H2O + 897 GTP + 38 Val-tRNA(Val) + 36 Ile-tRNA(Ile) + 44 Leu-tRNA(Leu) + 3 Trp-tRNA(Trp) + 4 Met-tRNA(Met) + 3 Cys-tRNA(Cys) + 13 His-tRNA(His) + 12 Tyr-tRNA(Tyr) + 37 Ala-tRNA(Ala) + 27 Asn-tRNA(Asn) + 11 Gln-tRNA(Gln) + 28 Gly-tRNA(Gly) + 33 Lys-tRNA(Lys) + 13 Phe-tRNA(Phe) + 9 Pro-tRNA(Pro) + 40 Ser-tRNA(Ser) + 21 Thr-tRNA(Thr) + 32 Asp-tRNA(Asp) + 14 s_0428 + 30 s_0748 -> 1794 H+ + 897 ADP + 1794 phosphate + 897 GDP + 38 tRNA(Val), cytoplasmic + 36 tRNA(Ile), cytoplasmic + 44 tRNA(Leu), cytoplasmic + 3 tRNA(Trp), cytoplasmic + 4 tRNA(Met), cytoplasmic + 3 tRNA(Cys), cytoplasmic + 13 tRNA(His), cytoplasmic + 12 tRNA(Tyr), cytoplasmic + 37 tRNA(Ala), cytoplasmic + 27 tRNA(Asn), cytoplasmic + 11 tRNA(Gln), cytoplasmic + 28 tRNA(Gly), cytoplasmic + 33 tRNA(Lys), cytoplasmic + 13 tRNA(Phe), cytoplasmic + 9 tRNA(Pro), cytoplasmic + 40 tRNA(Ser), cytoplasmic + 21 tRNA(Thr), cytoplasmic + 32 tRNA(Asp), cytoplasmic + KLMA 50117 peptide + 14 s_1583 + 30 s_1591  (cytoplasm)

15341. r_KLMA_50118_peptide_translation
   2655 ATP + 5310 H2O + 2655 GTP + 82 Val-tRNA(Val) + 98 Ile-tRNA(Ile) + 125 Leu-tRNA(Leu) + 16 Trp-tRNA(Trp) + 37 Met-tRNA(Met) + 13 Cys-tRNA(Cys) + 27 His-tRNA(His) + 52 Tyr-tRNA(Tyr) + 82 Ala-tRNA(Ala) + 66 Asn-tRNA(Asn) + 49 Gln-tRNA(Gln) + 80 Gly-tRNA(Gly) + 65 Lys-tRNA(Lys) + 77 Phe-tRNA(Phe) + 46 Pro-tRNA(Pro) + 104 Ser-tRNA(Ser) + 90 Thr-tRNA(Thr) + 76 Asp-tRNA(Asp) + 59 s_0428 + 83 s_0748 -> 5310 H+ + 2655 ADP + 5310 phosphate + 2655 GDP + 82 tRNA(Val), cytoplasmic + 98 tRNA(Ile), cytoplasmic + 125 tRNA(Leu), cytoplasmic + 16 tRNA(Trp), cytoplasmic + 37 tRNA(Met), cytoplasmic + 13 tRNA(Cys), cytoplasmic + 27 tRNA(His), cytoplasmic + 52 tRNA(Tyr), cytoplasmic + 82 tRNA(Ala), cytoplasmic + 66 tRNA(Asn), cytoplasmic + 49 tRNA(Gln), cytoplasmic + 80 tRNA(Gly), cytoplasmic + 65 tRNA(Lys), cytoplasmic + 77 tRNA(Phe), cytoplasmic + 46 tRNA(Pro), cytoplasmic + 104 tRNA(Ser), cytoplasmic + 90 tRNA(Thr), cytoplasmic + 76 tRNA(Asp), cytoplasmic + KLMA 50118 peptide + 59 s_1583 + 83 s_1591  (cytoplasm)

15342. r_KLMA_50121_peptide_translation
   1055 ATP + 2110 H2O + 1055 GTP + 43 Val-tRNA(Val) + 41 Ile-tRNA(Ile) + 57 Leu-tRNA(Leu) + 10 Trp-tRNA(Trp) + 27 Met-tRNA(Met) + 12 Cys-tRNA(Cys) + 8 His-tRNA(His) + 26 Tyr-tRNA(Tyr) + 36 Ala-tRNA(Ala) + 24 Asn-tRNA(Asn) + 11 Gln-tRNA(Gln) + 39 Gly-tRNA(Gly) + 37 Lys-tRNA(Lys) + 29 Phe-tRNA(Phe) + 17 Pro-tRNA(Pro) + 35 Ser-tRNA(Ser) + 20 Thr-tRNA(Thr) + 19 Asp-tRNA(Asp) + 13 s_0428 + 23 s_0748 -> 2110 H+ + 1055 ADP + 2110 phosphate + 1055 GDP + 43 tRNA(Val), cytoplasmic + 41 tRNA(Ile), cytoplasmic + 57 tRNA(Leu), cytoplasmic + 10 tRNA(Trp), cytoplasmic + 27 tRNA(Met), cytoplasmic + 12 tRNA(Cys), cytoplasmic + 8 tRNA(His), cytoplasmic + 26 tRNA(Tyr), cytoplasmic + 36 tRNA(Ala), cytoplasmic + 24 tRNA(Asn), cytoplasmic + 11 tRNA(Gln), cytoplasmic + 39 tRNA(Gly), cytoplasmic + 37 tRNA(Lys), cytoplasmic + 29 tRNA(Phe), cytoplasmic + 17 tRNA(Pro), cytoplasmic + 35 tRNA(Ser), cytoplasmic + 20 tRNA(Thr), cytoplasmic + 19 tRNA(Asp), cytoplasmic + KLMA 50121 peptide + 13 s_1583 + 23 s_1591  (cytoplasm)

15343. r_KLMA_50129_peptide_translation
   1637 ATP + 3274 H2O + 1637 GTP + 36 Val-tRNA(Val) + 42 Ile-tRNA(Ile) + 73 Leu-tRNA(Leu) + 4 Trp-tRNA(Trp) + 24 Met-tRNA(Met) + 4 Cys-tRNA(Cys) + 42 His-tRNA(His) + 31 Tyr-tRNA(Tyr) + 44 Ala-tRNA(Ala) + 44 Asn-tRNA(Asn) + 39 Gln-tRNA(Gln) + 56 Gly-tRNA(Gly) + 54 Lys-tRNA(Lys) + 24 Phe-tRNA(Phe) + 42 Pro-tRNA(Pro) + 78 Ser-tRNA(Ser) + 48 Thr-tRNA(Thr) + 53 Asp-tRNA(Asp) + 49 s_0428 + 31 s_0748 -> 3274 H+ + 1637 ADP + 3274 phosphate + 1637 GDP + 36 tRNA(Val), cytoplasmic + 42 tRNA(Ile), cytoplasmic + 73 tRNA(Leu), cytoplasmic + 4 tRNA(Trp), cytoplasmic + 24 tRNA(Met), cytoplasmic + 4 tRNA(Cys), cytoplasmic + 42 tRNA(His), cytoplasmic + 31 tRNA(Tyr), cytoplasmic + 44 tRNA(Ala), cytoplasmic + 44 tRNA(Asn), cytoplasmic + 39 tRNA(Gln), cytoplasmic + 56 tRNA(Gly), cytoplasmic + 54 tRNA(Lys), cytoplasmic + 24 tRNA(Phe), cytoplasmic + 42 tRNA(Pro), cytoplasmic + 78 tRNA(Ser), cytoplasmic + 48 tRNA(Thr), cytoplasmic + 53 tRNA(Asp), cytoplasmic + KLMA 50129 peptide + 49 s_1583 + 31 s_1591  (cytoplasm)

15344. r_KLMA_50139_peptide_translation
   1175 ATP + 2350 H2O + 1175 GTP + 31 Val-tRNA(Val) + 56 Ile-tRNA(Ile) + 72 Leu-tRNA(Leu) + 9 Trp-tRNA(Trp) + 17 Met-tRNA(Met) + 10 Cys-tRNA(Cys) + 7 His-tRNA(His) + 21 Tyr-tRNA(Tyr) + 41 Ala-tRNA(Ala) + 19 Asn-tRNA(Asn) + 11 Gln-tRNA(Gln) + 50 Gly-tRNA(Gly) + 25 Lys-tRNA(Lys) + 41 Phe-tRNA(Phe) + 17 Pro-tRNA(Pro) + 64 Ser-tRNA(Ser) + 32 Thr-tRNA(Thr) + 14 Asp-tRNA(Asp) + 23 s_0428 + 27 s_0748 -> 2350 H+ + 1175 ADP + 2350 phosphate + 1175 GDP + 31 tRNA(Val), cytoplasmic + 56 tRNA(Ile), cytoplasmic + 72 tRNA(Leu), cytoplasmic + 9 tRNA(Trp), cytoplasmic + 17 tRNA(Met), cytoplasmic + 10 tRNA(Cys), cytoplasmic + 7 tRNA(His), cytoplasmic + 21 tRNA(Tyr), cytoplasmic + 41 tRNA(Ala), cytoplasmic + 19 tRNA(Asn), cytoplasmic + 11 tRNA(Gln), cytoplasmic + 50 tRNA(Gly), cytoplasmic + 25 tRNA(Lys), cytoplasmic + 41 tRNA(Phe), cytoplasmic + 17 tRNA(Pro), cytoplasmic + 64 tRNA(Ser), cytoplasmic + 32 tRNA(Thr), cytoplasmic + 14 tRNA(Asp), cytoplasmic + KLMA 50139 peptide + 23 s_1583 + 27 s_1591  (cytoplasm)

15345. r_KLMA_50144_peptide_translation
   463 ATP + 926 H2O + 463 GTP + 17 Val-tRNA(Val) + 18 Ile-tRNA(Ile) + 27 Leu-tRNA(Leu) + 2 Trp-tRNA(Trp) + 6 Met-tRNA(Met) + 5 Cys-tRNA(Cys) + 5 His-tRNA(His) + 7 Tyr-tRNA(Tyr) + 11 Ala-tRNA(Ala) + 7 Asn-tRNA(Asn) + 16 Gln-tRNA(Gln) + 16 Gly-tRNA(Gly) + 16 Lys-tRNA(Lys) + 9 Phe-tRNA(Phe) + 4 Pro-tRNA(Pro) + 16 Ser-tRNA(Ser) + 10 Thr-tRNA(Thr) + 11 Asp-tRNA(Asp) + 13 s_0428 + 15 s_0748 -> 926 H+ + 463 ADP + 926 phosphate + 463 GDP + 17 tRNA(Val), cytoplasmic + 18 tRNA(Ile), cytoplasmic + 27 tRNA(Leu), cytoplasmic + 2 tRNA(Trp), cytoplasmic + 6 tRNA(Met), cytoplasmic + 5 tRNA(Cys), cytoplasmic + 5 tRNA(His), cytoplasmic + 7 tRNA(Tyr), cytoplasmic + 11 tRNA(Ala), cytoplasmic + 7 tRNA(Asn), cytoplasmic + 16 tRNA(Gln), cytoplasmic + 16 tRNA(Gly), cytoplasmic + 16 tRNA(Lys), cytoplasmic + 9 tRNA(Phe), cytoplasmic + 4 tRNA(Pro), cytoplasmic + 16 tRNA(Ser), cytoplasmic + 10 tRNA(Thr), cytoplasmic + 11 tRNA(Asp), cytoplasmic + KLMA 50144 peptide + 13 s_1583 + 15 s_1591  (cytoplasm)

15346. r_KLMA_50151_peptide_translation
   957 ATP + 1914 H2O + 957 GTP + 20 Val-tRNA(Val) + 25 Ile-tRNA(Ile) + 51 Leu-tRNA(Leu) + 9 Trp-tRNA(Trp) + 15 Met-tRNA(Met) + 10 Cys-tRNA(Cys) + 8 His-tRNA(His) + 17 Tyr-tRNA(Tyr) + 20 Ala-tRNA(Ala) + 19 Asn-tRNA(Asn) + 24 Gln-tRNA(Gln) + 32 Gly-tRNA(Gly) + 34 Lys-tRNA(Lys) + 24 Phe-tRNA(Phe) + 24 Pro-tRNA(Pro) + 44 Ser-tRNA(Ser) + 26 Thr-tRNA(Thr) + 35 Asp-tRNA(Asp) + 17 s_0428 + 24 s_0748 -> 1914 H+ + 957 ADP + 1914 phosphate + 957 GDP + 20 tRNA(Val), cytoplasmic + 25 tRNA(Ile), cytoplasmic + 51 tRNA(Leu), cytoplasmic + 9 tRNA(Trp), cytoplasmic + 15 tRNA(Met), cytoplasmic + 10 tRNA(Cys), cytoplasmic + 8 tRNA(His), cytoplasmic + 17 tRNA(Tyr), cytoplasmic + 20 tRNA(Ala), cytoplasmic + 19 tRNA(Asn), cytoplasmic + 24 tRNA(Gln), cytoplasmic + 32 tRNA(Gly), cytoplasmic + 34 tRNA(Lys), cytoplasmic + 24 tRNA(Phe), cytoplasmic + 24 tRNA(Pro), cytoplasmic + 44 tRNA(Ser), cytoplasmic + 26 tRNA(Thr), cytoplasmic + 35 tRNA(Asp), cytoplasmic + KLMA 50151 peptide + 17 s_1583 + 24 s_1591  (cytoplasm)

15347. r_KLMA_50154_peptide_translation
   1571 ATP + 3142 H2O + 1571 GTP + 50 Val-tRNA(Val) + 55 Ile-tRNA(Ile) + 55 Leu-tRNA(Leu) + 9 Trp-tRNA(Trp) + 18 Met-tRNA(Met) + 11 Cys-tRNA(Cys) + 22 His-tRNA(His) + 14 Tyr-tRNA(Tyr) + 67 Ala-tRNA(Ala) + 21 Asn-tRNA(Asn) + 28 Gln-tRNA(Gln) + 61 Gly-tRNA(Gly) + 58 Lys-tRNA(Lys) + 32 Phe-tRNA(Phe) + 44 Pro-tRNA(Pro) + 50 Ser-tRNA(Ser) + 45 Thr-tRNA(Thr) + 58 Asp-tRNA(Asp) + 32 s_0428 + 55 s_0748 -> 3142 H+ + 1571 ADP + 3142 phosphate + 1571 GDP + 50 tRNA(Val), cytoplasmic + 55 tRNA(Ile), cytoplasmic + 55 tRNA(Leu), cytoplasmic + 9 tRNA(Trp), cytoplasmic + 18 tRNA(Met), cytoplasmic + 11 tRNA(Cys), cytoplasmic + 22 tRNA(His), cytoplasmic + 14 tRNA(Tyr), cytoplasmic + 67 tRNA(Ala), cytoplasmic + 21 tRNA(Asn), cytoplasmic + 28 tRNA(Gln), cytoplasmic + 61 tRNA(Gly), cytoplasmic + 58 tRNA(Lys), cytoplasmic + 32 tRNA(Phe), cytoplasmic + 44 tRNA(Pro), cytoplasmic + 50 tRNA(Ser), cytoplasmic + 45 tRNA(Thr), cytoplasmic + 58 tRNA(Asp), cytoplasmic + KLMA 50154 peptide + 32 s_1583 + 55 s_1591  (cytoplasm)

15348. r_KLMA_50161_peptide_translation
   1179 ATP + 2358 H2O + 1179 GTP + 60 Val-tRNA(Val) + 30 Ile-tRNA(Ile) + 51 Leu-tRNA(Leu) + Trp-tRNA(Trp) + 9 Met-tRNA(Met) + 8 Cys-tRNA(Cys) + 14 His-tRNA(His) + 12 Tyr-tRNA(Tyr) + 51 Ala-tRNA(Ala) + 24 Asn-tRNA(Asn) + 12 Gln-tRNA(Gln) + 55 Gly-tRNA(Gly) + 48 Lys-tRNA(Lys) + 26 Phe-tRNA(Phe) + 20 Pro-tRNA(Pro) + 43 Ser-tRNA(Ser) + 28 Thr-tRNA(Thr) + 38 Asp-tRNA(Asp) + 16 s_0428 + 43 s_0748 -> 2358 H+ + 1179 ADP + 2358 phosphate + 1179 GDP + 60 tRNA(Val), cytoplasmic + 30 tRNA(Ile), cytoplasmic + 51 tRNA(Leu), cytoplasmic + tRNA(Trp), cytoplasmic + 9 tRNA(Met), cytoplasmic + 8 tRNA(Cys), cytoplasmic + 14 tRNA(His), cytoplasmic + 12 tRNA(Tyr), cytoplasmic + 51 tRNA(Ala), cytoplasmic + 24 tRNA(Asn), cytoplasmic + 12 tRNA(Gln), cytoplasmic + 55 tRNA(Gly), cytoplasmic + 48 tRNA(Lys), cytoplasmic + 26 tRNA(Phe), cytoplasmic + 20 tRNA(Pro), cytoplasmic + 43 tRNA(Ser), cytoplasmic + 28 tRNA(Thr), cytoplasmic + 38 tRNA(Asp), cytoplasmic + KLMA 50161 peptide + 16 s_1583 + 43 s_1591  (cytoplasm)

15349. r_KLMA_50177_peptide_translation
   2961 ATP + 5922 H2O + 2961 GTP + 85 Val-tRNA(Val) + 98 Ile-tRNA(Ile) + 154 Leu-tRNA(Leu) + 14 Trp-tRNA(Trp) + 27 Met-tRNA(Met) + 11 Cys-tRNA(Cys) + 32 His-tRNA(His) + 49 Tyr-tRNA(Tyr) + 56 Ala-tRNA(Ala) + 102 Asn-tRNA(Asn) + 54 Gln-tRNA(Gln) + 80 Gly-tRNA(Gly) + 82 Lys-tRNA(Lys) + 71 Phe-tRNA(Phe) + 66 Pro-tRNA(Pro) + 164 Ser-tRNA(Ser) + 97 Thr-tRNA(Thr) + 75 Asp-tRNA(Asp) + 78 s_0428 + 85 s_0748 -> 5922 H+ + 2961 ADP + 5922 phosphate + 2961 GDP + 85 tRNA(Val), cytoplasmic + 98 tRNA(Ile), cytoplasmic + 154 tRNA(Leu), cytoplasmic + 14 tRNA(Trp), cytoplasmic + 27 tRNA(Met), cytoplasmic + 11 tRNA(Cys), cytoplasmic + 32 tRNA(His), cytoplasmic + 49 tRNA(Tyr), cytoplasmic + 56 tRNA(Ala), cytoplasmic + 102 tRNA(Asn), cytoplasmic + 54 tRNA(Gln), cytoplasmic + 80 tRNA(Gly), cytoplasmic + 82 tRNA(Lys), cytoplasmic + 71 tRNA(Phe), cytoplasmic + 66 tRNA(Pro), cytoplasmic + 164 tRNA(Ser), cytoplasmic + 97 tRNA(Thr), cytoplasmic + 75 tRNA(Asp), cytoplasmic + KLMA 50177 peptide + 78 s_1583 + 85 s_1591  (cytoplasm)